One subsystem of AGORA2 Helicobacter pylori SNT49, a genome-scale metabolic model of Helicobacter pylori SNT49, version 2.01: 18 reactions and 9 genes.
Reactions are grouped by the subsystem they have in other AGORA2 strains.

reaction | equation | compartment | EC | gene rule | PMID
alcophosphamide:NAD+ oxidoreductase | Aldophosphamide + H+ + NADH <=> Alcophosphamide + NAD+ | cytoplasm | - | HPSNT_RS05325 | -
2-carboxybenzaldehyde dehydrogenase | H2O + NAD+ + o-Formylbenzoic acid <=> 2 H+ + NADH + Phthalate | cytoplasm | - | WP_000860861.1 or HPSNT_RS05765 | -
cis-3-Chloro-2-propene-1-ol:NAD+ oxidoreductase | cis-3-Chloro-2-propene-1-ol + NAD+ <=> cis-3-Chloroallyl aldehyde + H+ + NADH | cytoplasm | - | HPSNT_RS05325 | -
5-deoxy-5-fluorocytidine aminohydrolase | 5-Deoxy-5-fluorocytidine + H2O + H+ <=> 5-Deoxy-5-fluorouridine + Ammonium | cytoplasm | - | HPSNT_RS02885 | -
formaldehyde:NAD+ oxidoreductase (mycothiol-formylating) | formaldehyde + Mycothiol + NAD+ <=> H+ + NADH + S-Formylmycothiol | cytoplasm | - | HPSNT_RS05765 or WP_000860861.1 | -
ATP:guanidinoethyyl-methyl-phosphate phosphotransferase | ATP + Guanidinoethyl methyl phosphate <=> ADP + H+ + N-Phosphoguanidinoethyl methyl phosphate | cytoplasm | - | HPSNT_RS02295 | -
Trichloroethanol:NAD+ Oxidoreductase | Chloral Hydrate + H+ + NADH => Trichloroethanol + H2O + NAD+ | cytoplasm | 1.1.1.1 | HPSNT_RS05325 | -
4-Hydroxymethylsalicylaldehyde: NAD+ Oxidoreductase | 2-Hydroxy-4-hydroxymethyl-benzaldehyde + H2O + NAD+ <=> 4-Hydroxymethylsalicylate + 2 H+ + NADH | cytoplasm | - | HPSNT_RS05765 or WP_000860861.1 | -
1-Hydroxy-2-naphthaldehyde: NAD+ Oxidoreductase | 1-Hydroxy-2-naphthaldehyde + H2O + NAD+ <=> 1-Hydroxy-2-naphthoate + 2 H+ + NADH | cytoplasm | - | WP_000860861.1 or HPSNT_RS05765 | -
4-hydroxy-5-phenyltetrahydro-1,3-oxazin-2-one:NAD+ oxidoreductase | 4-Hydroxy-5-phenyltetrahydro-1,3-oxazin-2-one + NAD+ <=> 5-Phenyl-1,3-oxazinane-2,4-dione + H+ + NADH | cytoplasm | - | HPSNT_RS05325 | -
ATP:5-methyldeoxycytidine-5-phosphate phosphotransferase | ATP + Deoxy-5-methylcytidylate <=> 5-Methyldeoxycytidine diphosphate + ADP | cytoplasm | - | WP_001148056.1 | -
3-Methylsalicylaldehyde: NAD+ Oxidoreductase | H2O + 2-Hydroxy-3-methylbenzaldehyde + NAD+ <=> 3-Methylsalicylate + 2 H+ + NADH | cytoplasm | - | HPSNT_RS05765 or WP_000860861.1 | -
1-Naphthaldehyde: NAD+ Oxidoreductase | 1-Naphthaldehyde + H2O + NAD+ <=> alpha-Naphthoic acid + 2 H+ + NADH | cytoplasm | - | HPSNT_RS05765 or WP_000860861.1 | -
2-Naphthaldehyde: NAD+ Oxidoreductase | 2-Naphthaldehyde + H2O + NAD+ <=> beta-Naphthoic acid + 2 H+ + NADH | cytoplasm | - | HPSNT_RS05765 or WP_000860861.1 | -
2-phenyl-1,3-propanediol monocarbamate:NAD+ oxidoreductase | 2-Phenyl-1,3-propanediol monocarbamate + NAD+ <=> 3-Carbamoyl-2-phenylpropionaldehyde + H+ + NADH | cytoplasm | - | HPSNT_RS05325 | -
trans-3-Chloro-2-propene-1-ol:NAD+ oxidoreductase | NAD+ + trans-3-Chloro-2-propene-1-ol <=> H+ + NADH + trans-3-Chloroallyl aldehyde | cytoplasm | - | HPSNT_RS05325 | -
6-thioinosine 5-monophosphate:NAD+ oxidoreductase | 6-Thioinosine 5-monophosphate + H2O + NAD+ <=> 6-Thioxanthine 5-monophosphate + H+ + NADH | cytoplasm | - | WP_001221716.1 | -
ATP:viomycin O-phosphotransferase | ATP + Viomycin <=> ADP + H+ + O-Phosphoviomycin | cytoplasm | - | HPSNT_RS03505 or WP_001279180.1 | -

Genes: HPSNT_RS05325, WP_000860861.1, HPSNT_RS05765, HPSNT_RS02885, HPSNT_RS02295, WP_001148056.1, WP_001221716.1, HPSNT_RS03505, WP_001279180.1

Subsystem: Xenobiotics metabolism